One subsystem of m9-EX_glyc_e:5.0-deletion_Ar2Context_Model (extrevaro/e-merlin), a genome-scale metabolic model of Escherichia coli str. K-12 substr. MG1655: 22 reactions and 20 genes.
The model file names no subsystems; reactions are grouped by the subsystem or pathway that their identifiers have in BiGG, VMH, KEGG or MetaCyc, so a group may be only a fragment of its pathway.

1. Phosphoribosylaminoimidazole carboxylase (mutase rxn), EC 5.4.99.18
   5-amino-1-(5-phospho-D-ribosyl)imidazole-4-carboxylate <-> 5-phosphoribosyl-5-carboxyaminoimidazole  (cytosol)
   Genes: purE

2. Adenylosuccinate synthase, EC 6.3.4.4
   L-Aspartate + GTP C10H12N5O14P3 + IMP C10H11N4O8P -> N6-(1,2-Dicarboxyethyl)-AMP + GDP C10H12N5O11P2 + 2 H+ + Phosphate  (cytosol)
   Genes: purA

3. Adenylsuccinate lyase, EC 4.3.2.2
   N6-(1,2-Dicarboxyethyl)-AMP <-> AMP C10H12N5O7P + Fumarate  (cytosol)
   Genes: purB

4. Adenylosuccinate lyase, EC 4.3.2.2
   (S)-2-[5-Amino-1-(5-phospho-D-ribosyl)imidazole-4-carboxamido]succinate <-> 5-Amino-1-(5-Phospho-D-ribosyl)imidazole-4-carboxamide + Fumarate  (cytosol)
   Genes: purB

5. Phosphoribosylaminoimidazolecarboxamide formyltransferase, EC 2.1.2.3
   10-Formyltetrahydrofolate + 5-Amino-1-(5-Phospho-D-ribosyl)imidazole-4-carboxamide <-> 5-Formamido-1-(5-phospho-D-ribosyl)imidazole-4-carboxamide + 5,6,7,8-Tetrahydrofolate  (cytosol)
   Genes: purH

6. IMP cyclohydrolase, EC 2.1.2.3, 3.5.4.10
   H2O + IMP C10H11N4O8P <-> 5-Formamido-1-(5-phospho-D-ribosyl)imidazole-4-carboxamide  (cytosol)
   Genes: purH

7. Phosphoribosylglycinamide formyltransferase, EC 2.1.2.2
   10-Formyltetrahydrofolate + N1-(5-Phospho-D-ribosyl)glycinamide <-> N2-Formyl-N1-(5-phospho-D-ribosyl)glycinamide + H+ + 5,6,7,8-Tetrahydrofolate  (cytosol)
   Genes: purN

8. Phosphoribosylformylglycinamidine synthase, EC 6.3.5.3
   ATP C10H12N5O13P3 + N2-Formyl-N1-(5-phospho-D-ribosyl)glycinamide + L-Glutamine + H2O -> ADP C10H12N5O10P2 + 2-(Formamido)-N1-(5-phospho-D-ribosyl)acetamidine + L-Glutamate + H+ + Phosphate  (cytosol)
   Genes: purL

9. Phosphoribosylaminoimidazole synthase, EC 6.3.3.1
   ATP C10H12N5O13P3 + 2-(Formamido)-N1-(5-phospho-D-ribosyl)acetamidine -> ADP C10H12N5O10P2 + 5-amino-1-(5-phospho-D-ribosyl)imidazole + 2 H+ + Phosphate  (cytosol)
   Genes: purM

10. Phosphoribosylaminoimidazole carboxylase, EC 6.3.4.18
   5-amino-1-(5-phospho-D-ribosyl)imidazole + ATP C10H12N5O13P3 + Bicarbonate -> ADP C10H12N5O10P2 + 5-phosphoribosyl-5-carboxyaminoimidazole + H+ + Phosphate  (cytosol)
   Genes: purK

11. Aspartate carbamoyltransferase, EC 2.1.3.2
   L-Aspartate + Carbamoyl phosphate -> N-Carbamoyl-L-aspartate + H+ + Phosphate  (cytosol)
   Genes: pyrB or (pyrI and pyrB)

12. Dihydroorotase, EC 3.5.2.3
   (S)-Dihydroorotate + H2O <-> N-Carbamoyl-L-aspartate + H+  (cytosol)
   Genes: pyrC

13. CTP synthase (glutamine), EC 6.3.4.2
   ATP C10H12N5O13P3 + L-Glutamine + H2O + UTP C9H11N2O15P3 -> ADP C10H12N5O10P2 + CTP C9H12N3O14P3 + L-Glutamate + 2 H+ + Phosphate  (cytosol)
   Genes: pyrG

14. Dihydoorotic acid dehydrogenase (quinone8)
   (S)-Dihydroorotate + Ubiquinone-8 -> Orotate C5H3N2O4 + Ubiquinol-8  (cytosol)
   Genes: pyrD

15. Orotate phosphoribosyltransferase, EC 2.4.2.10
   Orotidine 5'-phosphate + Diphosphate <-> Orotate C5H3N2O4 + 5-Phospho-alpha-D-ribose 1-diphosphate  (cytosol)
   Genes: pyrE

16. Glutamine phosphoribosyldiphosphate amidotransferase, EC 2.4.2.14
   L-Glutamine + H2O + 5-Phospho-alpha-D-ribose 1-diphosphate -> L-Glutamate + Diphosphate + 5-Phospho-beta-D-ribosylamine  (cytosol)
   Genes: purF

17. Phosphoribosylglycinamide synthase, EC 6.3.4.13
   ATP C10H12N5O13P3 + Glycine + 5-Phospho-beta-D-ribosylamine <-> ADP C10H12N5O10P2 + N1-(5-Phospho-D-ribosyl)glycinamide + H+ + Phosphate  (cytosol)
   Genes: purD

18. Dihydroorotic acid (menaquinone-8)
   (S)-Dihydroorotate + Menaquinone 8 -> Orotate C5H3N2O4 + Menaquinol 8  (cytosol)
   Genes: pyrD

19. IMP dehydrogenase, EC 1.1.1.205
   H2O + NAD+ + IMP C10H11N4O8P -> H+ + NADH + Xanthosine 5'-phosphate  (cytosol)
   Genes: guaB

20. GMP synthase, EC 6.3.5.2
   ATP C10H12N5O13P3 + L-Glutamine + H2O + Xanthosine 5'-phosphate -> AMP C10H12N5O7P + L-Glutamate + GMP C10H12N5O8P + 2 H+ + Diphosphate  (cytosol)
   Genes: guaA

21. Orotidine-5'-phosphate decarboxylase, EC 4.1.1.23
   H+ + Orotidine 5'-phosphate -> CO2 + UMP C9H11N2O9P  (cytosol)
   Genes: pyrF

22. Phosphoribosylaminoimidazolesuccinocarboxamide synthase, EC 6.3.2.6
   5-amino-1-(5-phospho-D-ribosyl)imidazole-4-carboxylate + L-Aspartate + ATP C10H12N5O13P3 -> (S)-2-[5-Amino-1-(5-phospho-D-ribosyl)imidazole-4-carboxamido]succinate + ADP C10H12N5O10P2 + H+ + Phosphate  (cytosol)
   Genes: purC

Subsystem: Purine and Pyrimidine Biosynthesis